Galactose metabolism in Veillonella dispar
Subsystem of 39778.0 (lanl/friendlyNets), a genome-scale metabolic model of Veillonella dispar. It holds 6 reactions and 7 genes.
The model file names no subsystems; reactions are grouped by the subsystem or pathway that their identifiers have in BiGG, VMH, KEGG or MetaCyc, so a group may be only a fragment of its pathway.

1. ATP:D-tagatose-6-phosphate 1-phosphotransferase, EC 2.7.1.11, 2.7.1.144, 2.7.1.56
   D-Tagatose 6-phosphate + ATP => D-Tagatose 1,6-biphosphate + ADP + H+  (cytosol)
   Genes: VEG93391.1

2. UDPglucose 4-epimerase, EC 5.1.3.2
   UDP-glucose <=> UDP-galactose  (cytosol)
   Genes: VEG93839.1 or VEG93835.1 or VEG93836.1

3. UDP-D-galactopyranose furanomutase, EC 5.4.99.9
   UDP-galactose <=> UDP-D-galacto-1,4-furanose  (cytosol)
   Genes: VEG92628.1

4. UDPglucose:alpha-D-galactose-1-phosphate uridylyltransferase, EC 2.7.7.12
   UDP-glucose + D-Galactose 1-phosphate <=> UDP-galactose + Glucose-1-phosphate  (cytosol)
   Genes: VEG94355.1

5. Protein-N(pai)-phosphohistidine:sugar N(pai)-phosphotransferase, EC 2.7.1.69
   Dulcose + Protein N-pros-phosphohistidine <=> Protein histidine + Galactitol 1-phosphate  (cytosol)
   Genes: VEG93055.1

6. UTP:alpha-D-galactose-1-phosphate uridylyltransferase, EC 2.7.7.10
   D-Galactose 1-phosphate + UTP => PPi + UDP-galactose  (cytosol)
   Genes: VEG94355.1

Genes: VEG93391.1, VEG93839.1, VEG93835.1, VEG93836.1, VEG92628.1, VEG93055.1, VEG94355.1